One subsystem of lista-GEM (LabFisUFV/lista-GEM), a genome-scale metabolic model of an organism or community that the file does not name: 21 reactions and 13 genes.
The model file names no subsystems; reactions are grouped by the subsystem or pathway that their identifiers have in BiGG, VMH, KEGG or MetaCyc, so a group may be only a fragment of its pathway.

- dihydrofolic acid + H+ + NADPH -> NADP(+) + THF in the mitochondrion. dihydrofolate reductase (EC 1.5.1.3), encoded by ODQ73079.1. Included by getModelFromHomology
- 5,10-methylenetetrahydrofolate + NADP(+) <-> 5,10-methenyl-THF + NADPH in the mitochondrion. methylenetetrahydrofolate dehydrogenase (NADP) (EC 1.5.1.5, 3.5.4.9, 6.3.4.3), encoded by ODQ71215.1. Included by getModelFromHomology
- 5,10-methenyl-THF + H2O <-> 10-formyl-THF + H+ in the mitochondrion. methenyltetrahydrifikate cyclohydrolase (EC 1.5.1.5, 3.5.4.9, 6.3.4.3), encoded by ODQ71215.1. Included by getModelFromHomology
- ATP + formate + THF <-> 10-formyl-THF + ADP + phosphate in the mitochondrion. formate-tetrahydrofolate ligase (EC 1.5.1.5, 3.5.4.9, 6.3.4.3), encoded by ODQ71215.1. Included by getModelFromHomology
- dihydrofolic acid + NADP(+) -> H+ + NADPH + THF in the mitochondrion. dihydrofolate:NADP+ oxidoreductase (EC 1.5.1.3), encoded by ODQ73079.1. Included by getModelFromHomology
- L-serine + THF <-> 5,10-methylenetetrahydrofolate + H2O + L-glycine in the mitochondrion. glycine hydroxymethyltransferase (EC 2.1.2.1), encoded by ODQ74139.1. Included by getModelFromHomology
- dihydrolipoamide + NAD -> H+ + lipoamide + NADH in the mitochondrion. glycine-cleavage complex (lipoamide) (EC 1.2.4.2, 1.4.4.2, 1.8.1.4, 2.1.2.10, 2.3.1.61), encoded by (ODQ72966.1 and ODQ76554.1 and ODQ74141.1) or (ODQ72966.1 and ODQ76554.1 and ODQ74141.1) or ODQ74141.1. Included by getModelFromHomology
- ATP + 5-formyltetrahydrofolic acid -> 5,10-methenyl-THF + ADP + phosphate in the cytoplasm. 5-formethyltetrahydrofolate cyclo-ligase (EC 6.3.3.2), encoded by ODQ70327.1. Identified from homology to Yarrowia lipolytica
- 5,10-methenyl-THF + H2O <-> 10-formyl-THF + H+ in the cytoplasm. methenyltetrahydrofolate cyclohydrolase (EC 1.5.1.5, 3.5.4.9, 6.3.4.3), encoded by ODQ71215.1. Included by getModelFromHomology
- 10-formyl-THF + AICAR <-> phosphoribosyl-formamido-carboxamide + THF in the cytoplasm. phosphoribosylaminoimidazolecarboxamide formyltransferase (EC 2.1.2.3, 3.5.4.10), encoded by ODQ73503.1. Included by getModelFromHomology
- phosphoribosyl-formamido-carboxamide <-> H2O + IMP in the cytoplasm. inosine monophosphate cyclohydrolase (EC 2.1.2.3, 3.5.4.10), encoded by ODQ73503.1. Included by getModelFromHomology
- ATP + formate + THF -> 10-formyl-THF + ADP + phosphate in the cytoplasm. formate-tetrahydrofolate ligase (EC 1.5.1.5, 3.5.4.9, 6.3.4.3), encoded by ODQ71215.1. Included by getModelFromHomology
- 10-formyl-THF + 5-phospho-ribosyl-glycineamide -> 5'-phosphoribosyl-N-formylglycineamide + H+ + THF in the cytoplasm. glycinamide ribotide transformylase (EC 2.1.2.2), encoded by ODQ73668.1. Identified from homology to Yarrowia lipolytica
- L-serine + THF <-> 5,10-methylenetetrahydrofolate + H2O + L-glycine in the cytoplasm. glycine hydroxymethyltransferase (EC 2.1.2.1), encoded by ODQ74139.1. Included by getModelFromHomology
- 5,10-methylenetetrahydrofolate + 2 H+ + NADPH -> 5-methyltetrahydrofolate + NADP(+) in the cytoplasm. 5,10-methylenetetrahydrofolate reductase (NADPH) (EC 1.5.1.20), encoded by ODQ76672.1 or ODQ76750.1 or ODQ76672.1 or ODQ76750.1. Included by getModelFromHomology
- 5,10-methylenetetrahydrofolate + NADP(+) <-> 5,10-methenyl-THF + NADPH in the cytoplasm. methylenetetrahydrofolate dehydrogenase (NADP) (EC 1.5.1.5, 3.5.4.9, 6.3.4.3), encoded by ODQ71215.1. Included by getModelFromHomology
- 5,10-methenyl-THF + 5-phospho-ribosyl-glycineamide + H2O -> 5'-phosphoribosyl-N-formylglycineamide + 2 H+ + THF in the cytoplasm. empty (EC 2.1.2.2), encoded by ODQ73668.1. Included by getModelFromHomology
- dihydrofolic acid + NADP(+) -> H+ + NADPH + THF in the cytoplasm. dihydrofolate:NADP+ oxidoreductase (EC 1.5.1.3), encoded by ODQ73079.1. Included by getModelFromHomology
- 5,10-methylenetetrahydrofolate + NAD -> 5,10-methenyl-THF + NADH in the cytoplasm. methylenetetrahydrofolate dehydrogenase (NAD) (EC 1.5.1.15), encoded by ODQ71651.1. Included by getModelFromHomology
- 5,10-methylenetetrahydrofolate + dUMP -> dihydrofolic acid + dTMP in the cytoplasm. thymidylate synthase (EC 2.1.1.45), encoded by ODQ74626.1 or ODQ74626.1. Included by getModelFromHomology
- dihydrofolic acid + H+ + NADPH -> NADP(+) + THF in the cytoplasm. dihydrofolate reductase (EC 1.5.1.3), encoded by ODQ73079.1. Included by getModelFromHomology

Subsystem: One carbon pool by folate